One subsystem of ecModel_batch (SysBioChalmers/EnzymeConstrained_humanModels), a genome-scale metabolic model of Homo sapiens: 7 reactions and 4 genes.

reaction | equation | compartment | EC | gene rule | PMID
RE1905 | 11-cis-retinal + H+ + NADPH + O2 → 4-OH-9-cis-retinal + H2O + NADP+ | cytosol | 2.5.1.18 | - | -
Lecithin Retinol Acyltransferase (No1) | PC-LD pool [cytosol] + retinol [cytosol] + 6.8757e-06 prot_O95237 [extracellular] → 2-lysolecithin pool [cytosol] + retinyl-ester [cytosol] | several | - | LRAT | -
Retinol Dehydrogenase (9-Cis, NADPH) (arm) | 9-cis-retinol + NADP+ → pmet_RDH2a | cytosol | - | RDH11 or RDH13 or RDH14 | -
Retinol Dehydrogenase (9-Cis, NADPH) (No1) | 0.15432 prot_Q8TC12 [extracellular] + pmet_RDH2a [cytosol] → 9-cis-retinal [cytosol] + H+ [cytosol] + NADPH [cytosol] | several | - | RDH11 | -
RE1906 | 9-cis-retinal + H+ + NADPH + O2 → 4-OH-retinal + H2O + NADP+ | cytosol | 2.5.1.18 | - | -
Retinol Dehydrogenase (9-Cis, NADPH) (No2) | 1.1067e-06 prot_Q8NBN7 [extracellular] + pmet_RDH2a [cytosol] → 9-cis-retinal [cytosol] + H+ [cytosol] + NADPH [cytosol] | several | - | RDH13 | -
Retinol Dehydrogenase (9-Cis, NADPH) (No3) | 1.1067e-06 prot_Q9HBH5 [extracellular] + pmet_RDH2a [cytosol] → 9-cis-retinal [cytosol] + H+ [cytosol] + NADPH [cytosol] | several | - | RDH14 | -

Subsystem: Vitamin A metabolism